Alanine and aspartate metabolism in Neisseria mucosa ATCC 25996
Subsystem of AGORA2 Neisseria mucosa ATCC 25996, a genome-scale metabolic model of Neisseria mucosa ATCC 25996, version 2.01. It holds 9 reactions and 10 genes.
Reactions are grouped by the subsystem they have in other AGORA2 strains.

- L-alanine <-> D-alanine in the cytoplasm. Alanine Racemase (EC 5.1.1.1), encoded by 546266.6.254.peg. Rhea 20252; KEGG R00401; MetaNetX MNXR95693.
- 2 D-alanine + ATP -> ADP + D-Alanyl-D-alanine + H+ + phosphate in the cytoplasm. D-alanine--D-alanine ligase (EC 6.3.2.4), no gene assigned. MetaNetX MNXR614.
- D-alanine + FAD + H2O -> FADH2 + Ammonium + Pyruvate in the cytoplasm. D-Amino acid dehydrogenase (EC 1.4.99.1), encoded by g.2185.peg.1660. MetaNetX MNXR82105.
- N-acetyl-L-aspartate(2-) + H2O -> Acetate + L-aspartate in the cytoplasm. N-Acetyl-L-Aspartate Amidohydrolase (EC 3.5.1.15), encoded by g.2185.peg.298 or g.2185.peg.695. MetaNetX MNXR101806.
- L-aspartate + ATP + L-citrulline -> AMP + N(omega)-(L-Arginino)succinate + H+ + Diphosphate in the cytoplasm. Argininosuccinate Synthase (EC 6.3.4.5), encoded by 546266.6.1733_23.peg. Rhea 10935; KEGG R01954; MetaNetX MNXR95949.
- N(omega)-(L-Arginino)succinate <-> L-arginine + Fumarate in the cytoplasm. Argininosuccinate Lyase (EC 4.3.2.1), encoded by 546266.6.2159_26.peg or 546266.6.817_25.peg. Rhea 24023; KEGG R01086; MetaNetX MNXR95948.
- L-aspartate -> Fumarate + Ammonium in the cytoplasm. L-aspartase (EC 4.3.1.1), encoded by 546266.6.peg.2169. Rhea 16604; KEGG R00490; MetaNetX MNXR96099.
- 2-Oxoglutarate + L-aspartate <-> L-glutamate + Oxaloacetate in the cytoplasm. Aspartate Transaminase (EC 2.6.1.1), encoded by 546266.6.2000.peg. Rhea 21827; KEGG R00355; MetaNetX MNXR96079.
- L-asparagine + H2O -> L-aspartate + Ammonium in the cytoplasm. L-Asparagine Amidohydrolase / Cyanoamino Acid Metabolism / Nitrogen Metabolism Ec:3.5.1.1 Ec:3.5.1.38, encoded by 546266.6.1789_16.peg. MetaNetX MNXR81754.